E. coli iJR904 (bioasp/meneco-pp): Valine, leucine, and isoleucine metabolism
Organism: an organism or community that the file does not name
13 reactions.
The model file names no subsystems; reactions are grouped by the subsystem or pathway that their identifiers have in BiGG, VMH, KEGG or MetaCyc, so a group may be only a fragment of its pathway.

reaction | equation | compartment | EC | gene rule | PMID
ACLS: Acetolactate synthase | H+ + 2 Pyruvate → CO2 + (S)-2-Acetolactate | cytosol | 2.2.1.6 | - | -
KARA1: Ketol-acid reductoisomerase (2,3-dihydroxy-3-methylbutanoate) | (R)-2,3-Dihydroxy-3-methylbutanoate + NADP+ ⇌ H+ + NADPH + (S)-2-Acetolactate | cytosol | 1.1.1.383, 1.1.1.86 | - | -
DHAD1: Dihydroxy-acid dehydratase (2,3-dihydroxy-3-methylbutanoate) | (R)-2,3-Dihydroxy-3-methylbutanoate → H2O + 3-Methyl-2-oxobutanoate | cytosol | 4.2.1.9 | - | -
VALTA: Valine transaminase | 2-Oxoglutarate + val-L ⇌ glu-L + 3-Methyl-2-oxobutanoate | cytosol | 2.6.1.42, 2.6.1.6 | - | -
ILETA: Isoleucine transaminase | 2-Oxoglutarate + ile-L ⇌ glu-L + (S)-3-Methyl-2-oxopentanoate | cytosol | 2.6.1.42 | - | -
IPMD: 3-isopropylmalate dehydrogenase | 3-Carboxy-2-hydroxy-4-methylpentanoate + NAD+ → H+ + 3-Carboxy-4-methyl-2-oxopentanoate + NADH | cytosol | 1.1.1.85 | - | -
OMCDC: 2-Oxo-4-methyl-3-carboxypentanoate decarboxylation | 3-Carboxy-4-methyl-2-oxopentanoate + H+ → CO2 + 4-Methyl-2-oxopentanoate | cytosol | 1.1.1.85 | - | -
IPPMIa: 3-isopropylmalate dehydratase | 3-Carboxy-2-hydroxy-4-methylpentanoate ⇌ 2-Isopropylmaleate + H2O | cytosol | 4.2.1.33 | - | -
IPPMIb: 2-isopropylmalate hydratase | 2-Isopropylmaleate + H2O ⇌ 3-Carboxy-3-hydroxy-4-methylpentanoate | cytosol | 4.2.1.33 | - | -
THRD_L: L-threonine deaminase | thr-L → Ammonium + 2-Oxobutanoate | cytosol | 4.3.1.19 | - | -
ACHBS: 2-aceto-2-hydroxybutanoate synthase | 2-Oxobutanoate + H+ + Pyruvate → CO2 + (S)-2-Aceto-2-hydroxybutanoate | cytosol | 2.2.1.6 | - | -
KARA2: Ketol-acid reductoisomerase (2-Acetolactate) | (S)-2-Aceto-2-hydroxybutanoate + H+ + NADPH ⇌ NADP+ + (R)-2,3-Dihydroxy-3-methylpentanoate | cytosol | 1.1.1.86 | - | -
DHAD2: Dihydroxy-acid dehydratase (2,3-dihydroxy-3-methylpentanoate) | (R)-2,3-Dihydroxy-3-methylpentanoate → H2O + (S)-3-Methyl-2-oxopentanoate | cytosol | 4.2.1.9 | - | -